Cardiolipin Biosynthesis CL(i-13:0/18:2(9Z,11Z)/19:0/a-21:0) (SMP0324039)

Organism: Mus musculus
Category: Metabolite Pathway / Metabolic

Summary
Cardiolipin (CL) is an important component of the inner mitochondrial membrane where it constitutes about 20% of the total lipid composition. It is essential for the optimal function of numerous enzymes that are involved in mitochondrial energy metabolism (Wikipedia). Cardiolipin biosynthesis occurs mainly in the mitochondria, but there also exists an alternative synthesis route for CDP-diacylglycerol that takes place in the endoplasmic reticulum. This second route may supplement this pathway. All membrane-localized enzymes are coloured dark green in the image. First, dihydroxyacetone phosphate (or glycerone phosphate) from glycolysis is used by the cytosolic enzyme glycerol-3-phosphate dehydrogenase [NAD(+)] to synthesize sn-glycerol 3-phosphate. Second, the mitochondrial outer membrane enzyme glycerol-3-phosphate acyltransferase esterifies an acyl-group to the sn-1 position of sn-glycerol 3-phosphate to form 1-acyl-sn-glycerol 3-phosphate (lysophosphatidic acid or LPA). Third, the enzyme 1-acyl-sn-glycerol-3-phosphate acyltransferase converts LPA into phosphatidic acid (PA or 1,2-diacyl-sn-glycerol 3-phosphate) by esterifying an acyl-group to the sn-2 position of the glycerol backbone. PA is then transferred to the inner mitochondrial membrane to continue cardiolipin synthesis. Fourth, magnesium-dependent phosphatidate cytidylyltransferase catalyzes the conversion of PA into CDP-diacylglycerol. Fifth, CDP-diacylglycerol--glycerol-3-phosphate 3-phosphatidyltransferase synthesizes phosphatidylglycerophosphate (PGP). Sixth, phosphatidylglycerophosphatase and protein-tyrosine phosphatase dephosphorylates PGP to form phosphatidylglycerol (PG). Last, cardiolipin synthase catalyzes the synthesis of cardiolipin by transferring a phosphatidyl group from a second CDP-diacylglycerol to PG. It requires a divalent metal cation cofactor.

References
PMID 3027100, PMID 3755721, PMID 3015943, PMID 1721057, PMID 16682971, PMID 16141072